Valine, leucine, and isoleucine metabolism in an organism that the file does not name
Subsystem of Published model iVS941_fixed, a genome-scale metabolic model of an organism that the file does not name. It holds 14 reactions.
The model file names no subsystems; reactions are grouped by the subsystem or pathway that their identifiers have in BiGG, VMH, KEGG or MetaCyc, so a group may be only a fragment of its pathway.

- 2-Oxobutanoate + H+ + Pyruvate -> (S)-2-Aceto-2-hydroxybutanoate + CO2 in the cytoplasm. 2-aceto-2-hydroxybutanoate synthase (EC 2.2.1.6), no gene assigned.
- (S)-2-Aceto-2-hydroxybutanoate + H+ + Nicotinamide adenine dinucleotide phosphate - reduced <-> (R)-2,3-Dihydroxy-3-methylpentanoate + Nicotinamide adenine dinucleotide phosphate in the cytoplasm. ketol-acid reductoisomerase 2-Acetolactate (EC 1.1.1.86), no gene assigned.
- (R)-2,3-Dihydroxy-3-methylpentanoate -> (S)-3-Methyl-2-oxopentanoate + H2O in the cytoplasm. Dihydroxy-acid dehydratase 2,3-dihydroxy-3-methylpentanoate (EC 4.2.1.9), no gene assigned.
- 2-Oxoglutarate + ile-L <-> (S)-3-Methyl-2-oxopentanoate + glu-L in the cytoplasm. isoleucine transaminase (EC 2.6.1.42), no gene assigned.
- 2-Oxoglutarate + leu-L <-> 4-Methyl-2-oxopentanoate + glu-L in the cytoplasm. leucine transaminase (EC 2.6.1.42, 2.6.1.6, 2.6.1.67), no gene assigned.
- 2-Oxoglutarate + val-L <-> 3-Methyl-2-oxobutanoate + glu-L in the cytoplasm. valine transaminase (EC 2.6.1.42, 2.6.1.6), no gene assigned.
- 3-Methyl-2-oxobutanoate + Acetyl-CoA + H2O -> 3-Carboxy-3-hydroxy-4-methylpentanoate + Coenzyme A + H+ in the cytoplasm. 2-isopropylmalate synthase (EC 2.3.3.13), no gene assigned.
- 2-Isopropylmaleate + H2O <-> 3-Carboxy-3-hydroxy-4-methylpentanoate in the cytoplasm. 2-isopropylmalate hydratase (EC 4.2.1.33), no gene assigned.
- H+ + 2 Pyruvate -> (S)-2-Acetolactate + CO2 in the cytoplasm. acetolactate synthase (EC 2.2.1.6), no gene assigned.
- (R)-2,3-Dihydroxy-3-methylbutanoate + Nicotinamide adenine dinucleotide phosphate <-> (S)-2-Acetolactate + H+ + Nicotinamide adenine dinucleotide phosphate - reduced in the cytoplasm. ketol-acid reductoisomerase 2,3-dihydroxy-3-methylbutanoate (EC 1.1.1.383, 1.1.1.86), no gene assigned.
- (R)-2,3-Dihydroxy-3-methylbutanoate -> 3-Methyl-2-oxobutanoate + H2O in the cytoplasm. dihydroxy-acid dehydratase 2,3-dihydroxy-3-methylbutanoate (EC 4.2.1.9), no gene assigned.
- 3-Carboxy-2-hydroxy-4-methylpentanoate + Nicotinamide adenine dinucleotide -> 3-Carboxy-4-methyl-2-oxopentanoate + H+ + Nicotinamide adenine dinucleotide - reduced in the cytoplasm. 3-isopropylmalate dehydrogenase (EC 1.1.1.85), no gene assigned.
- 3-Carboxy-4-methyl-2-oxopentanoate + H+ -> 4-Methyl-2-oxopentanoate + CO2 in the cytoplasm. 2-Oxo-4-methyl-3-carboxypentanoate decarboxylation (EC 1.1.1.85), no gene assigned.
- 3-Carboxy-2-hydroxy-4-methylpentanoate <-> 2-Isopropylmaleate + H2O in the cytoplasm. 3-isopropylmalate dehydratase (EC 4.2.1.33), no gene assigned.